# O-Antigen nucleotide sugar biosynthesis - Coxiella burnetii Dugway 5J108-111
KEGG pathway cbd00541
Organism: Coxiella burnetii Dugway 5J108-111 (Prokaryotes > Bacteria > other Gammaproteobacteria > Coxiella)
The steps and any description are KEGG's general ones. This genome's genes are matched to them by orthology.
Class: Metabolism > Glycan biosynthesis and metabolism

CMP-KDO biosynthesis, ribulose-5P => CMP-KDO (module M00063, complete in this genome)
Step 1: D-Ribulose 5-phosphate <=> D-Arabinose 5-phosphate. D-Arabinose 5-phosphate <=> D-Ribulose 5-phosphate (R01530, EC 5.3.1.13). Catalysed by arabinose-5-phosphate isomerase: kdsD (CBUD_0763).
Step 2: D-Arabinose 5-phosphate => 3-Deoxy-D-manno-octulosonate 8-phosphate. 3-Deoxy-D-manno-octulosonate 8-phosphate + Orthophosphate <=> Phosphoenolpyruvate + D-Arabinose 5-phosphate + H2O (R03254, EC 2.5.1.55). Catalysed by 2-dehydro-3-deoxyphosphooctonate aldolase (KDO 8-P synthase): kdsA (CBUD_0326).
Step 3: 3-Deoxy-D-manno-octulosonate 8-phosphate => 3-Deoxy-D-manno-octulosonate. 3-Deoxy-D-manno-octulosonate 8-phosphate + H2O <=> 3-Deoxy-D-manno-octulosonate + Orthophosphate (R03350, EC 3.1.3.45). Catalysed by 3-deoxy-D-manno-octulosonate 8-phosphate phosphatase (KDO 8-P phosphatase): CBUD_0762.
Step 4: 3-Deoxy-D-manno-octulosonate => CMP-3-deoxy-D-manno-octulosonate. CTP + 3-Deoxy-D-manno-octulosonate <=> Diphosphate + CMP-3-deoxy-D-manno-octulosonate (R03351, EC 2.7.7.38). Catalysed by 3-deoxy-manno-octulosonate cytidylyltransferase (CMP-KDO synthetase): kdsB (CBUD_1596).

GDP-L-Fuc biosynthesis, GDP-Man => GDP-L-Fuc (module M01016, complete in this genome)
Step 1: GDP-mannose => GDP-4-dehydro-6-deoxy-D-mannose. GDP-mannose <=> GDP-4-dehydro-6-deoxy-D-mannose + H2O (R00888, EC 4.2.1.47). Catalysed by GDPmannose 4,6-dehydratase: gmd (CBUD_0703).
Step 2: GDP-4-dehydro-6-deoxy-D-mannose => GDP-L-fucose. GDP-L-fucose + NADP+ <=> GDP-4-dehydro-6-deoxy-D-mannose + NADPH + H+ (R05692, EC 1.1.1.271). Catalysed by GDP-L-fucose synthase: wcaG (CBUD_0702).

ADP-LDmanHep biosynthesis, sedoheptulose-7P => ADP-LDmanHep (module M00064, partly present)
Step 1: Sedoheptulose 7-phosphate <=> D-glycero-beta-D-manno-Heptose 7-phosphate (R05645, EC 5.3.1.28). Catalysed by D-sedoheptulose 7-phosphate isomerase: gmhA (CBUD_0258), CBUD_0687.
Step 2: D-glycero-beta-D-manno-Heptose 7-phosphate => D-glycero-beta-D-manno-Heptose 1,7-bisphosphate. ATP + D-glycero-beta-D-manno-Heptose 7-phosphate <=> ADP + D-glycero-beta-D-manno-Heptose 1,7-bisphosphate (R05646, EC 2.7.1.167). Catalysed by D-beta-D-heptose 7-phosphate kinase / D-beta-D-heptose 1-phosphate adenosyltransferase: hldE (CBUD_0342).
Step 3: D-glycero-beta-D-manno-Heptose 1,7-bisphosphate => D-glycero-beta-D-manno-Heptose 1-phosphate. D-glycero-beta-D-manno-Heptose 1,7-bisphosphate + H2O <=> D-glycero-beta-D-manno-Heptose 1-phosphate + Orthophosphate (R05647, EC 3.1.3.82). Catalysed by D-glycero-D-manno-heptose 1,7-bisphosphate phosphatase: CBUD_0686, CBUD_2094.
Step 4: D-glycero-beta-D-manno-Heptose 1-phosphate => ADP-D-glycero-beta-D-manno-heptose. ATP + D-glycero-beta-D-manno-Heptose 1-phosphate <=> Diphosphate + ADP-D-glycero-beta-D-manno-heptose (R05644, EC 2.7.7.70). Catalysed by D-beta-D-heptose 7-phosphate kinase / D-beta-D-heptose 1-phosphate adenosyltransferase: hldE.
Step 5: ADP-D-glycero-beta-D-manno-heptose => ADP-L-glycero-beta-D-manno-heptose. Reaction R05176. No gene is listed for this step.

UDP-ManNAc3NAcA biosynthesis, UDP-GlcNAc => UDP-ManNAc3NAcA (module M01035, partly present)
Step 1: UDP-N-acetyl-alpha-D-glucosamine => UDP-N-acetyl-2-amino-2-deoxy-D-glucuronate. UDP-N-acetyl-alpha-D-glucosamine + 2 NAD+ + H2O <=> UDP-N-acetyl-2-amino-2-deoxy-D-glucuronate + 2 NADH + 2 H+ (R00421, EC 1.1.1.136). Catalysed by UDP-N-acetyl-D-glucosamine/UDP-N-acetyl-D-galactosamine dehydrogenase: CBUD_0910.
Step 2: UDP-N-acetyl-2-amino-2-deoxy-D-glucuronate => UDP-2-acetamido-2-deoxy-alpha-D-ribo-hex-3-uluronate. Reaction R10140. No gene is listed for this step.
Step 3: UDP-2-acetamido-2-deoxy-alpha-D-ribo-hex-3-uluronate => UDP-2-acetamido-3-amino-2,3-dideoxy-alpha-D-glucuronate. UDP-2-acetamido-2-deoxy-alpha-D-ribo-hex-3-uluronate + L-Glutamate <=> UDP-2-acetamido-3-amino-2,3-dideoxy-alpha-D-glucuronate + 2-Oxoglutarate (R10141, EC 2.6.1.98). Catalysed by UDP-2-acetamido-2-deoxy-ribo-hexuluronate aminotransferase: CBUD_0890.
Step 4: UDP-2-acetamido-3-amino-2,3-dideoxy-alpha-D-glucuronate => UDP-2,3-diacetamido-2,3-dideoxy-alpha-D-glucuronate. Acetyl-CoA + UDP-2-acetamido-3-amino-2,3-dideoxy-alpha-D-glucuronate <=> CoA + UDP-2,3-diacetamido-2,3-dideoxy-alpha-D-glucuronate (R10100, EC 2.3.1.201). Catalysed by UDP-2-acetamido-3-amino-2,3-dideoxy-glucuronate N-acetyltransferase: CBUD_0893.
Step 5: UDP-2,3-diacetamido-2,3-dideoxy-alpha-D-glucuronate <=> UDP-2,3-diacetamido-2,3-dideoxy-alpha-D-mannuronate (R09600, EC 5.1.3.23). Catalysed by UDP-GlcNAc3NAcA epimerase: CBUD_0907.

GDP-DDmanHep biosynthesis, sedoheptulose-7P => GDP-DDmanHep (module M01028, partly present)
Step 1: Sedoheptulose 7-phosphate <=> D-glycero-alpha-D-manno-Heptose 7-phosphate (R09769, EC 5.3.1.28). Catalysed by D-sedoheptulose 7-phosphate isomerase: gmhA, CBUD_0687.
Step 2: D-glycero-alpha-D-manno-Heptose 7-phosphate => D-glycero-alpha-D-manno-Heptose 1,7-bisphosphate. Reaction R09770. No gene is listed for this step.
Step 3: D-glycero-alpha-D-manno-Heptose 1,7-bisphosphate => D-glycero-alpha-D-manno-Heptose 1-phosphate. D-glycero-alpha-D-manno-Heptose 1,7-bisphosphate + H2O <=> D-glycero-alpha-D-manno-Heptose 1-phosphate + Orthophosphate (R09771, EC 3.1.3.83). Catalysed by D-glycero-D-manno-heptose 1,7-bisphosphate phosphatase: CBUD_0686, CBUD_2094.
Step 4: D-glycero-alpha-D-manno-Heptose 1-phosphate => GDP-D-glycero-alpha-D-manno-heptose. Reaction R09772. No gene is listed for this step.

dTDP-6-deoxy-L-Tal biosynthesis, Glc-1P => dTDP-6-deoxy-L-Tal (module M01022, partly present)
Step 1: D-Glucose 1-phosphate => dTDP-glucose. dTTP + D-Glucose 1-phosphate <=> Diphosphate + dTDP-glucose (R02328, EC 2.7.7.24). Catalysed by glucose-1-phosphate thymidylyltransferase: rfbA (CBUD_0064).
Step 2: dTDP-glucose => dTDP-4-oxo-6-deoxy-D-glucose. Reaction R06513. No gene is listed for this step.
Step 3: dTDP-4-oxo-6-deoxy-D-glucose <=> dTDP-4-dehydro-beta-L-rhamnose (R06514, EC 5.1.3.13). Catalysed by dTDP-4-dehydrorhamnose 3,5-epimerase: rfbC (CBUD_0068).
Step 4: dTDP-4-dehydro-beta-L-rhamnose => dTDP-6-deoxy-beta-L-talose. Reaction R10190 or R02776. No gene is listed for this step.

Further reactions
- UDP-glucose => UDP-glucuronate. UDP-glucose + H2O + 2 NAD+ <=> UDP-glucuronate + 2 NADH + 2 H+ (R00286, EC 1.1.1.22). Catalysed by UDPglucose 6-dehydrogenase: CBUD_0693, ugd (CBUD_0911).
- UDP-N-acetyl-D-galactosamine => UDP-N-acetyl-D-galactosaminuronic acid. UDP-N-acetyl-D-galactosamine + 2 NAD+ + H2O <=> UDP-N-acetyl-D-galactosaminuronic acid + 2 NADH + 2 H+ (R06894, EC 1.1.1.-). Catalysed by UDP-N-acetyl-D-glucosamine/UDP-N-acetyl-D-galactosamine dehydrogenase: CBUD_0910.
- D-Mannose 1-phosphate <=> GDP-mannose. GTP + D-Mannose 1-phosphate <=> Diphosphate + GDP-mannose (R00885, EC 2.7.7.13). Catalysed by mannose-1-phosphate guanylyltransferase / mannose-6-phosphate isomerase: CBUD_0685.
- D-Glucose 1-phosphate <=> UDP-glucose. UTP + D-Glucose 1-phosphate <=> Diphosphate + UDP-glucose (R00289, EC 2.7.7.9). Catalysed by UTP--glucose-1-phosphate uridylyltransferase: galU (CBUD_0914).
- N-Acetyl-alpha-D-glucosamine 1-phosphate => UDP-N-acetyl-alpha-D-glucosamine. UTP + N-Acetyl-alpha-D-glucosamine 1-phosphate <=> Diphosphate + UDP-N-acetyl-alpha-D-glucosamine (R00416, EC 2.7.7.23). Catalysed by bifunctional UDP-N-acetylglucosamine pyrophosphorylase / glucosamine-1-phosphate N-acetyltransferase: glmU (CBUD_0173).

Modules complete in this genome
- CMP-KDO biosynthesis, ribulose-5P => CMP-KDO (M00063)
- GDP-L-Fuc biosynthesis, GDP-Man => GDP-L-Fuc (M01016)
